blankName (saracardoso/Metabolic_Models): Arachidonic acid metabolism
Organism: Homo sapiens
118 reactions and 107 genes.

- arachidonate + H+ + NADPH + O2 → 7-HETE + H2O + NADP+ in the cytosol. MAR00931 (EC 1.14.14.1), encoded by CYP3A43 or CYP2D6 or CYP3A5 or CYP2C18 or CYP2E1 or CYP2J2 or CYP19A1 or CYP1B1 or CYP2C9 or CYP2C8 or CYP1A1 or CYP1A2 or CYP4B1 or CYP2U1 or CYP3A4 or CYP3A7 or CYP2C19 or CYP2S1 or CYP4F11 or CYP4Z1 or CYP4F12 or CYP4X1 or CYP4F8 or CYP2B6 or CYP2F1 or CYP2A13 or CYP2A7 or CYP2A6 or CYP3A7-CYP3A51P.
- arachidonate + H+ + NADPH + O2 → 8-HETE + H2O + NADP+ in the cytosol. MAR00932 (EC 1.14.14.1), encoded by CYP3A43 or CYP2D6 or CYP3A5 or CYP2C18 or CYP2E1 or CYP2J2 or CYP19A1 or CYP1B1 or CYP2C9 or CYP2C8 or CYP1A1 or CYP1A2 or CYP4B1 or CYP2U1 or CYP3A4 or CYP3A7 or CYP2C19 or CYP2S1 or CYP4F11 or CYP4Z1 or CYP4F12 or CYP4X1 or CYP4F8 or CYP2B6 or CYP2F1 or CYP2A13 or CYP2A7 or CYP2A6 or CYP3A7-CYP3A51P.
- arachidonate + H+ + NADPH + O2 → 9-HETE + H2O + NADP+ in the cytosol. MAR00933 (EC 1.14.14.1), encoded by CYP3A43 or CYP2D6 or CYP3A5 or CYP2C18 or CYP2E1 or CYP2J2 or CYP19A1 or CYP1B1 or CYP2C9 or CYP2C8 or CYP1A1 or CYP1A2 or CYP4B1 or CYP2U1 or CYP3A4 or CYP3A7 or CYP2C19 or CYP2S1 or CYP4F11 or CYP4Z1 or CYP4F12 or CYP4X1 or CYP4F8 or CYP2B6 or CYP2F1 or CYP2A13 or CYP2A7 or CYP2A6 or CYP3A7-CYP3A51P.
- arachidonate + H+ + NADPH + O2 → 10-HETE + H2O + NADP+ in the cytosol. MAR00934 (EC 1.14.14.1), encoded by CYP3A43 or CYP2D6 or CYP3A5 or CYP2C18 or CYP2E1 or CYP2J2 or CYP19A1 or CYP1B1 or CYP2C9 or CYP2C8 or CYP1A1 or CYP1A2 or CYP4B1 or CYP2U1 or CYP3A4 or CYP3A7 or CYP2C19 or CYP2S1 or CYP4F11 or CYP4Z1 or CYP4F12 or CYP4X1 or CYP4F8 or CYP2B6 or CYP2F1 or CYP2A13 or CYP2A7 or CYP2A6 or CYP3A7-CYP3A51P. Closed in the default model.
- arachidonate + H+ + NADPH + O2 → 11-HETE + H2O + NADP+ in the cytosol. MAR00935 (EC 1.14.14.1), encoded by CYP3A43 or CYP2D6 or CYP3A5 or CYP2C18 or CYP2E1 or CYP2J2 or CYP19A1 or CYP1B1 or CYP2C9 or CYP2C8 or CYP1A1 or CYP1A2 or CYP4B1 or CYP2U1 or CYP3A4 or CYP3A7 or CYP2C19 or CYP2S1 or CYP4F11 or CYP4Z1 or CYP4F12 or CYP4X1 or CYP4F8 or CYP2B6 or CYP2F1 or CYP2A13 or CYP2A7 or CYP2A6 or CYP3A7-CYP3A51P.
- arachidonate + H+ + NADPH + O2 → 13-HETE + H2O + NADP+ in the cytosol. MAR00936 (EC 1.14.14.1), encoded by CYP3A43 or CYP2D6 or CYP3A5 or CYP2C18 or CYP2E1 or CYP2J2 or CYP19A1 or CYP1B1 or CYP2C9 or CYP2C8 or CYP1A1 or CYP1A2 or CYP4B1 or CYP2U1 or CYP3A4 or CYP3A7 or CYP2C19 or CYP2S1 or CYP4F11 or CYP4Z1 or CYP4F12 or CYP4X1 or CYP4F8 or CYP2B6 or CYP2F1 or CYP2A13 or CYP2A7 or CYP2A6 or CYP3A7-CYP3A51P.
- arachidonate + H+ + NADPH + O2 → 16(R)-HETE + H2O + NADP+ in the cytosol. MAR00937 (EC 1.14.14.1), encoded by CYP3A43 or CYP2D6 or CYP3A5 or CYP2C18 or CYP2E1 or CYP2J2 or CYP19A1 or CYP1B1 or CYP2C9 or CYP2C8 or CYP1A1 or CYP1A2 or CYP4B1 or CYP2U1 or CYP3A4 or CYP3A7 or CYP2C19 or CYP2S1 or CYP4F11 or CYP4Z1 or CYP4F12 or CYP4X1 or CYP4F8 or CYP2B6 or CYP2F1 or CYP2A13 or CYP2A7 or CYP2A6.
- arachidonate + H+ + NADPH + O2 → 17-HETE + H2O + NADP+ in the cytosol. MAR00938 (EC 1.14.14.1), encoded by CYP3A43 or CYP2D6 or CYP3A5 or CYP2C18 or CYP2E1 or CYP2J2 or CYP19A1 or CYP1B1 or CYP2C9 or CYP2C8 or CYP1A1 or CYP1A2 or CYP4B1 or CYP2U1 or CYP3A4 or CYP3A7 or CYP2C19 or CYP2S1 or CYP4F11 or CYP4Z1 or CYP4F12 or CYP4X1 or CYP4F8 or CYP2B6 or CYP2F1 or CYP2A13 or CYP2A7 or CYP2A6 or CYP3A7-CYP3A51P.
- arachidonate + H+ + NADPH + O2 → 18-HETE + H2O + NADP+ in the cytosol. MAR00939 (EC 1.14.14.1), encoded by CYP3A43 or CYP2D6 or CYP3A5 or CYP2C18 or CYP2E1 or CYP2J2 or CYP19A1 or CYP1B1 or CYP2C9 or CYP2C8 or CYP1A1 or CYP1A2 or CYP4B1 or CYP2U1 or CYP3A4 or CYP3A7 or CYP2C19 or CYP2S1 or CYP4F11 or CYP4Z1 or CYP4F12 or CYP4X1 or CYP4F8 or CYP2B6 or CYP2F1 or CYP2A13 or CYP2A7 or CYP2A6 or CYP3A7-CYP3A51P.
- arachidonate + H+ + NADPH + O2 → 19(S)-HETE + H2O + NADP+ in the cytosol. MAR00940 (EC 1.14.14.1), encoded by CYP3A43 or CYP2D6 or CYP3A5 or CYP2C18 or CYP2E1 or CYP2J2 or CYP19A1 or CYP1B1 or CYP2C9 or CYP2C8 or CYP1A1 or CYP1A2 or CYP4B1 or CYP2U1 or CYP3A4 or CYP3A7 or CYP2C19 or CYP2S1 or CYP4F11 or CYP4Z1 or CYP4F12 or CYP4X1 or CYP4F8 or CYP2B6 or CYP2F1 or CYP2A13 or CYP2A7 or CYP2A6.
- arachidonate + H+ + NADPH + O2 → 20-hydroxy-arachidonate + H2O + NADP+ in the cytosol. MAR00941 (EC 1.14.15.3), encoded by CYP4A22 or CYP4A11. Closed in the default model.
- arachidonate + H+ + NADPH + O2 → 5,6-EET + H2O + NADP+ in the cytosol. MAR00942 (EC 1.14.14.1), encoded by CYP3A43 or CYP2D6 or CYP3A5 or CYP2C18 or CYP2E1 or CYP2J2 or CYP19A1 or CYP1B1 or CYP2C9 or CYP2C8 or CYP1A1 or CYP1A2 or CYP4B1 or CYP2U1 or CYP3A4 or CYP3A7 or CYP2C19 or CYP2S1 or CYP4F11 or CYP4Z1 or CYP4F12 or CYP4X1 or CYP4F8 or CYP2B6 or CYP2F1 or CYP2A13 or CYP2A7 or CYP2A6. Closed in the default model.
- 5,6-EET + H2O → 5,6-DHET in the cytosol. MAR00945 (EC 3.3.2.9, 3.3.2.10), encoded by EPHX2 or EPHX1.
- arachidonate + FADH2 + O2 → 5,6-EET + FAD + H2O in the cytosol. MAR00943 (EC 1.14.14.1), encoded by CYP3A43 or CYP2D6 or CYP3A5 or CYP2C18 or CYP2E1 or CYP2J2 or CYP19A1 or CYP1B1 or CYP2C9 or CYP2C8 or CYP1A1 or CYP1A2 or CYP4B1 or CYP2U1 or CYP3A4 or CYP3A7 or CYP2C19 or CYP2S1 or CYP4F11 or CYP4Z1 or CYP4F12 or CYP4X1 or CYP4F8 or CYP2B6 or CYP2F1 or CYP2A13 or CYP2A7 or CYP2A6 or CYP3A7-CYP3A51P. PMID 8651708. Closed in the default model.
- arachidonate + FADH2 + O2 → 5,6-EET + FAD + H2O in the endoplasmic reticulum. MAR00944 (EC 1.14.14.1), encoded by CYP3A43 or CYP2D6 or CYP3A5 or CYP2C18 or CYP2E1 or CYP2J2 or CYP19A1 or CYP1B1 or CYP2C9 or CYP2C8 or CYP1A1 or CYP1A2 or CYP4B1 or CYP2U1 or CYP3A4 or CYP3A7 or CYP2C19 or CYP2S1 or CYP4F11 or CYP4Z1 or CYP4F12 or CYP4X1 or CYP4F8 or CYP2B6 or CYP2F1 or CYP2A13 or CYP2A7 or CYP2A6 or CYP3A7-CYP3A51P. PMID 8651708.
- arachidonate + H+ + NADPH + O2 → 8,9-EET + H2O + NADP+ in the cytosol. MAR00946 (EC 1.14.14.1), encoded by CYP3A43 or CYP2D6 or CYP3A5 or CYP2C18 or CYP2E1 or CYP2J2 or CYP19A1 or CYP1B1 or CYP2C9 or CYP2C8 or CYP1A1 or CYP1A2 or CYP4B1 or CYP2U1 or CYP3A4 or CYP3A7 or CYP2C19 or CYP2S1 or CYP4F11 or CYP4Z1 or CYP4F12 or CYP4X1 or CYP4F8 or CYP2B6 or CYP2F1 or CYP2A13 or CYP2A7 or CYP2A6. Closed in the default model.
- 8,9-EET + H2O → 8,9-DHET in the cytosol. MAR00949 (EC 3.3.2.9, 3.3.2.10), encoded by EPHX2 or EPHX1.
- arachidonate + FADH2 + O2 → 8,9-EET + FAD + H2O in the cytosol. MAR00947 (EC 1.14.14.1), encoded by CYP3A43 or CYP2D6 or CYP3A5 or CYP2C18 or CYP2E1 or CYP2J2 or CYP19A1 or CYP1B1 or CYP2C9 or CYP2C8 or CYP1A1 or CYP1A2 or CYP4B1 or CYP2U1 or CYP3A4 or CYP3A7 or CYP2C19 or CYP2S1 or CYP4F11 or CYP4Z1 or CYP4F12 or CYP4X1 or CYP4F8 or CYP2B6 or CYP2F1 or CYP2A13 or CYP2A7 or CYP2A6 or CYP3A7-CYP3A51P. PMID 8651708. Closed in the default model.
- arachidonate + FADH2 + O2 → 8,9-EET + FAD + H2O in the endoplasmic reticulum. MAR00948 (EC 1.14.14.1), encoded by CYP3A43 or CYP2D6 or CYP3A5 or CYP2C18 or CYP2E1 or CYP2J2 or CYP19A1 or CYP1B1 or CYP2C9 or CYP2C8 or CYP1A1 or CYP1A2 or CYP4B1 or CYP2U1 or CYP3A4 or CYP3A7 or CYP2C19 or CYP2S1 or CYP4F11 or CYP4Z1 or CYP4F12 or CYP4X1 or CYP4F8 or CYP2B6 or CYP2F1 or CYP2A13 or CYP2A7 or CYP2A6 or CYP3A7-CYP3A51P. PMID 8651708.
- arachidonate + H+ + NADPH + O2 → 11,12-EET + H2O + NADP+ in the cytosol. MAR00950 (EC 1.14.14.1), encoded by CYP3A43 or CYP2D6 or CYP3A5 or CYP2C18 or CYP2E1 or CYP2J2 or CYP19A1 or CYP1B1 or CYP2C9 or CYP2C8 or CYP1A1 or CYP1A2 or CYP4B1 or CYP2U1 or CYP3A4 or CYP3A7 or CYP2C19 or CYP2S1 or CYP4F11 or CYP4Z1 or CYP4F12 or CYP4X1 or CYP4F8 or CYP2B6 or CYP2F1 or CYP2A13 or CYP2A7 or CYP2A6. Closed in the default model.
- 11,12-EET + H2O → 11,12-DHET in the cytosol. MAR00953 (EC 3.3.2.9, 3.3.2.10), encoded by EPHX2 or EPHX1.
- 11,12-EET + ATP + CoA + 2 H2O + NAD+ + O2 → 9,10-epoxy-(6Z,12Z)-octadecadienoic acid + acetyl-CoA + AMP + H2O2 + NADH + PPi in the cytosol. MAR01065 (EC 1.1.1.35, 1.3.3.6, 2.3.1.154, 2.3.1.16, 3.1.2.2, 4.2.1.17, 5.1.99.4, 6.2.1.-), encoded by ACAA1 or HSD17B10 or HADHA or ACOX3 or ACOT7 or ACOT8 or ACOT2 or ECHS1 or SLC27A1 or HSD17B4 or BAAT or HADHB or HADH or SLC27A2 or SLC27A3 or AASDH or ACOX1 or ACSF2 or SLC27A4 or ACAA2 or ACSF3 or ACOT4 or ACOT1 or AMACR.
- 9,10-epoxy-(6Z,12Z)-octadecadienoic acid + ATP + CoA + 2 H2O + NAD+ + O2 → 7,8-epoxy-(4Z,10Z)-hexadecadienoic acid + acetyl-CoA + AMP + 2 H+ + H2O2 + NADH + PPi in the cytosol. MAR01066 (EC 1.1.1.35, 1.3.3.6, 2.3.1.154, 2.3.1.16, 3.1.2.2, 4.2.1.17, 5.1.99.4, 6.2.1.-), encoded by ACAA1 or HSD17B10 or HADHA or ACOX3 or ACOT7 or ACOT8 or ACOT2 or ECHS1 or SLC27A1 or HSD17B4 or BAAT or HADHB or HADH or SLC27A2 or SLC27A3 or AASDH or ACOX1 or ACSF2 or SLC27A4 or ACAA2 or ACSF3 or ACOT4 or ACOT1 or AMACR.
- 7,8-epoxy-(4Z,10Z)-hexadecadienoic acid + ATP + CoA + 2 H2O + NAD+ + O2 → 5,6-epoxy-(8Z)-tetradecenoic acid + acetyl-CoA + AMP + H2O2 + NADH + PPi in the cytosol. MAR01067 (EC 1.1.1.35, 1.3.3.6, 2.3.1.154, 2.3.1.16, 3.1.2.2, 4.2.1.17, 5.1.99.4, 6.2.1.-), encoded by ACAA1 or HSD17B10 or HADHA or ACOX3 or ACOT7 or ACOT8 or ACOT2 or ECHS1 or SLC27A1 or HSD17B4 or BAAT or HADHB or HADH or SLC27A2 or SLC27A3 or AASDH or ACOX1 or ACSF2 or SLC27A4 or ACAA2 or ACSF3 or ACOT4 or ACOT1 or AMACR.
- arachidonate + FADH2 + O2 → 11,12-EET + FAD + H2O in the cytosol. MAR00951 (EC 1.14.14.1), encoded by CYP3A43 or CYP2D6 or CYP3A5 or CYP2C18 or CYP2E1 or CYP2J2 or CYP19A1 or CYP1B1 or CYP2C9 or CYP2C8 or CYP1A1 or CYP1A2 or CYP4B1 or CYP2U1 or CYP3A4 or CYP3A7 or CYP2C19 or CYP2S1 or CYP4F11 or CYP4Z1 or CYP4F12 or CYP4X1 or CYP4F8 or CYP2B6 or CYP2F1 or CYP2A13 or CYP2A7 or CYP2A6 or CYP3A7-CYP3A51P. PMID 8651708. Closed in the default model.
- arachidonate + H+ + NADPH + O2 → 14,15-EET + H2O + NADP+ in the cytosol. MAR00954 (EC 1.14.14.1), encoded by CYP3A43 or CYP2D6 or CYP3A5 or CYP2C18 or CYP2E1 or CYP2J2 or CYP19A1 or CYP1B1 or CYP2C9 or CYP2C8 or CYP1A1 or CYP1A2 or CYP4B1 or CYP2U1 or CYP3A4 or CYP3A7 or CYP2C19 or CYP2S1 or CYP4F11 or CYP4Z1 or CYP4F12 or CYP4X1 or CYP4F8 or CYP2B6 or CYP2F1 or CYP2A13 or CYP2A7 or CYP2A6. Closed in the default model.
- 14,15-EET + H2O → 14,15-DHET in the cytosol. MAR00957 (EC 3.3.2.9, 3.3.2.10), encoded by EPHX2 or EPHX1.
- 14,15-EET + ATP + CoA + 2 H2O + NAD+ + O2 → 12,13-epoxy-(6Z,9Z)-octadecadienoic acid + acetyl-CoA + AMP + H2O2 + NADH + PPi in the cytosol. MAR01068 (EC 1.1.1.35, 1.3.3.6, 2.3.1.154, 2.3.1.16, 3.1.2.2, 4.2.1.17, 5.1.99.4, 6.2.1.-), encoded by ACAA1 or HSD17B10 or HADHA or ACOX3 or ACOT7 or ACOT8 or ACOT2 or ECHS1 or SLC27A1 or HSD17B4 or BAAT or HADHB or HADH or SLC27A2 or SLC27A3 or AASDH or ACOX1 or ACSF2 or SLC27A4 or ACAA2 or ACSF3 or ACOT4 or ACOT1 or AMACR.
- 12,13-epoxy-(6Z,9Z)-octadecadienoic acid + ATP + CoA + 2 H2O + NAD+ + O2 → 10,11-epoxy-(4Z,7Z)-hexadecadienoic acid + acetyl-CoA + AMP + 2 H+ + H2O2 + NADH + PPi in the cytosol. MAR01069 (EC 1.1.1.35, 1.3.3.6, 2.3.1.154, 2.3.1.16, 3.1.2.2, 4.2.1.17, 5.1.99.4, 6.2.1.-), encoded by ACAA1 or HSD17B10 or HADHA or ACOX3 or ACOT7 or ACOT8 or ACOT2 or ECHS1 or SLC27A1 or HSD17B4 or BAAT or HADHB or HADH or SLC27A2 or SLC27A3 or AASDH or ACOX1 or ACSF2 or SLC27A4 or ACAA2 or ACSF3 or ACOT4 or ACOT1 or AMACR.
- 10,11-epoxy-(4Z,7Z)-hexadecadienoic acid + ATP + CoA + H+ + 2 H2O + NAD+ + O2 → 8,9-epoxy-(5Z)-tetradecenoic acid + acetyl-CoA + AMP + H2O2 + NADH + PPi in the cytosol. MAR01070 (EC 1.1.1.35, 1.3.3.6, 2.3.1.154, 2.3.1.16, 3.1.2.2, 4.2.1.17, 5.1.99.4, 6.2.1.-), encoded by ACAA1 or HSD17B10 or HADHA or ACOX3 or ACOT7 or ACOT8 or ACOT2 or ECHS1 or SLC27A1 or HSD17B4 or BAAT or HADHB or HADH or SLC27A2 or SLC27A3 or AASDH or ACOX1 or ACSF2 or SLC27A4 or ACAA2 or ACSF3 or ACOT4 or ACOT1 or AMACR.
- arachidonate + FADH2 + O2 → 14,15-EET + FAD + H2O in the cytosol. MAR00955 (EC 1.14.14.1), encoded by CYP3A43 or CYP2D6 or CYP3A5 or CYP2C18 or CYP2E1 or CYP2J2 or CYP19A1 or CYP1B1 or CYP2C9 or CYP2C8 or CYP1A1 or CYP1A2 or CYP4B1 or CYP2U1 or CYP3A4 or CYP3A7 or CYP2C19 or CYP2S1 or CYP4F11 or CYP4Z1 or CYP4F12 or CYP4X1 or CYP4F8 or CYP2B6 or CYP2F1 or CYP2A13 or CYP2A7 or CYP2A6 or CYP3A7-CYP3A51P. PMID 8651708. Closed in the default model.
- arachidonate + FADH2 + O2 → 14,15-EET + FAD + H2O in the endoplasmic reticulum. MAR00956 (EC 1.14.14.1), encoded by CYP3A43 or CYP2D6 or CYP3A5 or CYP2C18 or CYP2E1 or CYP2J2 or CYP19A1 or CYP1B1 or CYP2C9 or CYP2C8 or CYP1A1 or CYP1A2 or CYP4B1 or CYP2U1 or CYP3A4 or CYP3A7 or CYP2C19 or CYP2S1 or CYP4F11 or CYP4Z1 or CYP4F12 or CYP4X1 or CYP4F8 or CYP2B6 or CYP2F1 or CYP2A13 or CYP2A7 or CYP2A6 or CYP3A7-CYP3A51P. PMID 8651708.
- arachidonate + O2 → 5(S)-HPETE in the cytosol. MAR00958 (EC 1.13.11.34), encoded by ALOX5. PMID 3118366, 3164719, 3006030.
- 5(S)-HPETE → H2O + leukotriene A4 in the cytosol. MAR00959 (EC 1.13.11.34), encoded by ALOX5. PMID 3164719, 3118366, 3006030.
- 5(S)-HPETE + 2 GSH → 5(S)-HETE + GSSG + H2O in the cytosol. MAR00960 (EC 1.11.1.9), encoded by GPX7 or PRDX6 or GPX8 or GPX4 or GPX2 or GPX6 or GPX3 or GPX5 or GPX1.
- 5(S)-HETE + 2 H+ + O2 → H2O + leukotriene B4 in the cytosol. MAR00961 (EC 1.13.11.31), encoded by ALOX12. PMID 1326548, 7929234. Closed in the default model.
- leukotriene B4 + NADP+ ⇌ 5-oxo-12-HETE + H+ + NADPH in the cytosol. Carbonyl Reductase (NADPH) (EC 1.1.1.184), encoded by CBR1 or CBR3. PMID 1326548, 7929234.
- 5-oxo-12-HETE ⇌ 5-oxo-6-trans-LTB4 in the cytosol. MAR00979, no gene assigned. PMID 1326548, 7929234.
- 5,12-DiHETE + NADP+ ⇌ 5-oxo-12-HETE + H+ + NADPH in the cytosol. MAR00980 (EC 1.1.1.184), encoded by DHRS4 or CBR1 or CBR3. PMID 7929234, 1326548.
- H+ + leukotriene B4 + NADPH + O2 → 5,12,20-TriHETE + H2O + NADP+ in the cytosol. Leukotriene-B4 20-Monooxygenase (EC 1.14.13.30), no gene assigned. PMID 10224163, 2377602, 9837935.
- 5(S)-HETE + H+ + NADPH + O2 → 20-hydroxy-5S-HETE + H2O + NADP+ in the cytosol. MAR00969 (EC 1.14.13.30), encoded by CYP4F11 or CYP4F22 or CYP4F2 or CYP4F8 or CYP4F3. PMID 7929234, 1326548.
- 5(S)-HETE + 2 H+ + O2 → 5,15-DiHETE + H2O in the cytosol. MAR00971 (EC 1.13.11.34), encoded by ALOX5. PMID 1326548, 7929234.
- 5(S)-HETE + NADP+ ⇌ 5-oxo-ETE + H+ + NADPH in the cytosol. MAR00973 (EC 1.1.1.184), encoded by DHRS4 or CBR1 or CBR3. PMID 1326548, 7929234.
- 5-oxo-ETE + 2 H+ + O2 → 5-oxo-12-HETE + H2O in the cytosol. MAR00976 (EC 1.13.11.31), encoded by ALOX12. PMID 7929234, 1326548. Closed in the default model.
- 2 5-oxo-ETE + O2 → 2 5-oxo-12-HETE in the cytosol. Arachidonate 12-Lipoxygenase (EC 1.13.11.31), encoded by ALOX12. PMID 1326548, 7929234.
- 5(S)-HPETE + 2 GSH → 5(S)-HETE + GSSG + H2O in the mitochondria. MAR00963 (EC 1.11.1.9), encoded by GPX7 or PRDX6 or GPX8 or GPX4 or GPX2 or GPX6 or GPX3 or GPX5 or GPX1.
- 5(S)-HETE + 2 H+ + O2 → H2O + leukotriene B4 in the mitochondria. MAR00964 (EC 1.13.11.31), encoded by ALOX12. PMID 1326548, 7929234.
- leukotriene B4 + NADP+ → H+ + NADPH + 5-oxo-12-HETE in the mitochondria. Carbonyl Reductase (NADPH) (EC 1.1.1.184), encoded by DHRS4. PMID 1326548, 7929234. Closed in the default model.
- 5(S)-HETE + NADP+ → H+ + NADPH + 5-oxo-ETE in the mitochondria. Carbonyl Reductase (NADPH) (EC 1.1.1.184), encoded by DHRS4. PMID 1326548, 7929234. Closed in the default model.
- O2 + 2 5-oxo-ETE → 2 5-oxo-12-HETE in the mitochondria. Arachidonate 12-Lipoxygenase (EC 1.13.11.31), no gene assigned. PMID 1326548, 7929234. Closed in the default model.
- 5(S)-HETE + 2 H+ + O2 → H2O + leukotriene B4 in the endoplasmic reticulum. MAR00967 (EC 1.13.11.31), encoded by ALOX12. PMID 1326548, 7929234. Closed in the default model.
- 5,12-DiHETE + H+ + NADPH + O2 → 5,12,20-TriHETE + H2O + NADP+ in the cytosol. MAR00981 (EC 1.14.13.30), encoded by CYP4F11 or CYP4F22 or CYP4F2 or CYP4F8 or CYP4F3. PMID 9837935, 2377602, 10224163.
- arachidonate + O2 → 15(S)-HPETE in the cytosol. MAR00983 (EC 1.13.11.33), encoded by ALOX15 or ALOX15B. Closed in the default model.
- 15(S)-HPETE ⇌ 15H-11,12-EETA in the cytosol. MAR00991 (EC 1.14.14.1), encoded by CYP3A43 or CYP2D6 or CYP3A5 or CYP2C18 or CYP2E1 or CYP2J2 or CYP19A1 or CYP1B1 or CYP2C9 or CYP2C8 or CYP1A1 or CYP1A2 or CYP4B1 or CYP2U1 or CYP3A4 or CYP3A7 or CYP2C19 or CYP2S1 or CYP4F11 or CYP4Z1 or CYP4F12 or CYP4X1 or CYP4F8 or CYP2B6 or CYP2F1 or CYP2A13 or CYP2A7 or CYP2A6.
- 11,12,15-THETA ⇌ 15H-11,12-EETA + H2O in the cytosol. MAR00992 (EC 1.14.14.1), encoded by CYP3A43 or CYP2D6 or CYP3A5 or CYP2C18 or CYP2E1 or CYP2J2 or CYP19A1 or CYP1B1 or CYP2C9 or CYP2C8 or CYP1A1 or CYP1A2 or CYP4B1 or CYP2U1 or CYP3A4 or CYP3A7 or CYP2C19 or CYP2S1 or CYP4F11 or CYP4Z1 or CYP4F12 or CYP4X1 or CYP4F8 or CYP2B6 or CYP2F1 or CYP2A13 or CYP2A7 or CYP2A6.
- 11h-14,15-EETA ⇌ 15(S)-HPETE in the cytosol. MAR00993 (EC 1.14.14.1), encoded by CYP3A43 or CYP2D6 or CYP3A5 or CYP2C18 or CYP2E1 or CYP2J2 or CYP19A1 or CYP1B1 or CYP2C9 or CYP2C8 or CYP1A1 or CYP1A2 or CYP4B1 or CYP2U1 or CYP3A4 or CYP3A7 or CYP2C19 or CYP2S1 or CYP4F11 or CYP4Z1 or CYP4F12 or CYP4X1 or CYP4F8 or CYP2B6 or CYP2F1 or CYP2A13 or CYP2A7 or CYP2A6.
- 15(S)-HPETE + O2 → 5,6-epoxytetraene + H2O2 in the cytosol. MAR01015 (EC 1.13.11.34), encoded by ALOX5. PMID 9870464, 11323741.
- 5,6-epoxytetraene + H2O ⇌ lipoxin B4 in the cytosol. MAR01020 (EC 3.3.2.9, 3.3.2.10), encoded by EPHX2 or EPHX1. PMID 11323741, 9870464.
- 5,6-epoxytetraene + H2O ⇌ lipoxin A4 in the cytosol. MAR01025 (EC 3.3.2.9, 3.3.2.10), encoded by EPHX2 or EPHX1. PMID 9870464, 11323741.
- arachidonate + O2 → 15(S)-HPETE in the nucleus. MAR00985 (EC 1.13.11.33), encoded by ALOX15 or ALOX15B.
- 14,15-DiHETE ⇌ 15(S)-HPETE in the nucleus. MAR01011 (EC 1.13.11.31), encoded by ALOX12. PMID 10224163.
- 15(S)-HPETE + O2 → 5,6-epoxytetraene + H2O2 in the nucleus. MAR01016 (EC 1.13.11.34), encoded by ALOX5. PMID 9870464, 11323741.
- 5,6-epoxytetraene + H2O ⇌ lipoxin B4 in the nucleus. MAR01021 (EC 3.3.2.9, 3.3.2.10), encoded by EPHX2 or EPHX1. PMID 11323741, 9870464.
- 5,6-epoxytetraene + H2O ⇌ lipoxin A4 in the nucleus. MAR01026 (EC 3.3.2.9, 3.3.2.10), encoded by EPHX2 or EPHX1. PMID 9870464, 11323741.
- arachidonate + O2 → 15(S)-HPETE in the endoplasmic reticulum. MAR00986 (EC 1.13.11.33), encoded by ALOX15 or ALOX15B.
- 15(S)-HPETE + O2 → 5,6-epoxytetraene + H2O2 in the endoplasmic reticulum. MAR01017 (EC 1.13.11.34), encoded by ALOX5. PMID 9870464, 11323741.
- 5,6-epoxytetraene + H2O ⇌ lipoxin B4 in the endoplasmic reticulum. MAR01022 (EC 3.3.2.9, 3.3.2.10), encoded by EPHX2 or EPHX1. PMID 11323741, 9870464.
- 5,6-epoxytetraene + H2O ⇌ lipoxin A4 in the endoplasmic reticulum. MAR01027 (EC 3.3.2.9, 3.3.2.10), encoded by EPHX2 or EPHX1. PMID 9870464, 11323741.
- 11,14,15-THETA ⇌ 11h-14,15-EETA + H2O in the cytosol. MAR00994 (EC 1.14.14.1), encoded by CYP3A43 or CYP2D6 or CYP3A5 or CYP2C18 or CYP2E1 or CYP2J2 or CYP19A1 or CYP1B1 or CYP2C9 or CYP2C8 or CYP1A1 or CYP1A2 or CYP4B1 or CYP2U1 or CYP3A4 or CYP3A7 or CYP2C19 or CYP2S1 or CYP4F11 or CYP4Z1 or CYP4F12 or CYP4X1 or CYP4F8 or CYP2B6 or CYP2F1 or CYP2A13 or CYP2A7 or CYP2A6.
- arachidonate + H+ + NADPH + O2 → 15(R)-HETE + H2O + NADP+ in the cytosol. MAR00995 (EC 1.14.99.1), encoded by PTGS2 or PTGS1.
- 15(R)-HETE + O2 → (5S,6S)-epoxy-(15R)-hydroxy-ETE + H2O in the cytosol. MAR00998 (EC 1.13.11.34), encoded by ALOX5. PMID 11323741, 11323741, 9870464.
- (5S,6S)-epoxy-(15R)-hydroxy-ETE + H2O ⇌ 15-epi-lipoxin A4 in the cytosol. MAR01002 (EC 3.3.2.9, 3.3.2.10), encoded by EPHX2 or EPHX1. PMID 11323741, 9870464, 11323741.
- (5S,6S)-epoxy-(15R)-hydroxy-ETE + H2O ⇌ 15-epi-lipoxin B4 in the cytosol. MAR01006 (EC 3.3.2.9, 3.3.2.10), encoded by EPHX2 or EPHX1. PMID 11323741, 11323741, 9870464.
- arachidonate + H+ + NADPH + O2 → 15(R)-HETE + H2O + NADP+ in the endoplasmic reticulum. MAR00997 (EC 1.14.99.1), encoded by PTGS2 or PTGS1.
- 15(R)-HETE + O2 → (5S,6S)-epoxy-(15R)-hydroxy-ETE + H2O in the endoplasmic reticulum. MAR01000 (EC 1.13.11.34), encoded by ALOX5. PMID 11323741, 11323741, 9870464.
- (5S,6S)-epoxy-(15R)-hydroxy-ETE + H2O ⇌ 15-epi-lipoxin A4 in the endoplasmic reticulum. MAR01004 (EC 3.3.2.9, 3.3.2.10), encoded by EPHX2 or EPHX1. PMID 11323741, 9870464, 11323741.
- (5S,6S)-epoxy-(15R)-hydroxy-ETE + H2O ⇌ 15-epi-lipoxin B4 in the endoplasmic reticulum. MAR01008 (EC 3.3.2.9, 3.3.2.10), encoded by EPHX2 or EPHX1. PMID 11323741, 11323741, 9870464.
- 14,15-DiHETE → 15(S)-HPETE in the cytosol. MAR01010 (EC 1.13.11.31), encoded by ALOX12. PMID 10224163. Closed in the default model.
- 14,15-DiHETE + 2 H+ + O2 → H2O + lipoxin B4 in the cytosol. MAR01013 (EC 1.13.11.34), encoded by ALOX5. PMID 9870464, 11323741.
- 14,15-DiHETE + 2 H+ + O2 → H2O + lipoxin B4 in the nucleus. MAR01014 (EC 1.13.11.34), encoded by ALOX5. PMID 9870464, 11323741.
- arachidonate + O2 → 12(S)-HPETE in the cytosol. MAR01029 (EC 1.13.11.31), encoded by ALOX12. Closed in the default model.
- 12(S)-HPETE + 2 GSH → 12(S)-HETE + GSSG + H2O in the cytosol. MAR01037 (EC 1.13.11.31), encoded by ALOX12.
- 12(S)-HETE + NADP+ → 12-oxoETE + H+ + NADPH in the cytosol. MAR01040, no gene assigned.
- 12(S)-HETE + H+ + NADPH + O2 → 12,20-diHETE + H2O + NADP+ in the cytosol. MAR01071 (EC 1.14.13.30), encoded by CYP4F11 or CYP4F22 or CYP4F2 or CYP4F8 or CYP4F3. PMID 3040745.
- 12(S)-HETE + 2 H+ + O2 → 11,12-dihydroxy-(5E,7E,9E,14Z)-eicosatetraenoate + H2O in the cytosol. MAR01073 (EC 1.13.11.31), encoded by ALOX12.
- 12(S)-HETE + H+ + NADH ⇌ 12-hetre + NAD+ in the cytosol. MAR01074 (EC 1.3.1.-), encoded by PTGR1 or HSD17B12 or TECRL.
- 12(S)-HETE + 2 H+ + O2 → H2O + leukotriene B4 in the cytosol. MAR01075 (EC 1.13.11.34), encoded by ALOX5. PMID 9837935, 2377602, 10224163.
- 12(S)-HPETE ⇌ hepoxilin B3 in the cytosol. MAR01041 (EC 5.4.4.-), no gene assigned.
- H2O + hepoxilin B3 ⇌ trioxilin B3 in the cytosol. MAR01042, no gene assigned.
- 12(S)-HPETE ⇌ hepoxilin A3 in the cytosol. MAR01043 (EC 1.11.1.9), encoded by GPX7 or PRDX6 or GPX8 or GPX4 or GPX2 or GPX6 or GPX3 or GPX5 or GPX1. PMID 9837935, 3942774, 2377602, 10224163.
- GSH + hepoxilin A3 ⇌ hepoxilin A3-c in the cytosol. MAR01050 (EC 2.5.1.18), encoded by MGST1 or GSTO2 or GSTP1 or MGST2 or GSTT2 or GSTZ1 or GSTT2B or GSTM1 or GSTM5 or GSTM3 or MGST3 or PTGES or GSTO1 or HPGDS or GSTM4 or GSTA4 or GSTA3 or GSTA5 or GSTK1 or GSTM2 or GSTA1 or GSTA2. PMID 9755286.
- H2O + hepoxilin A3 ⇌ trioxilin A3 in the cytosol. MAR01055 (EC 3.3.2.9, 3.3.2.10), encoded by EPHX2 or EPHX1. PMID 3942774.
- H+ + hepoxilin A3 + NADPH + O2 → 20-OH-hepoxilin A3 + H2O + NADP+ in the cytosol. MAR01059 (EC 1.14.13.30), encoded by CYP4F11 or CYP4F22 or CYP4F2 or CYP4F8 or CYP4F3. PMID 9837935, 2377602, 10224163.
- arachidonate + O2 → 12(S)-HPETE in the extracellular. MAR01030 (EC 1.13.11.31), encoded by ALOX12. Closed in the default model.
- 12(S)-HPETE ⇌ hepoxilin A3 in the extracellular. MAR01045 (EC 1.11.1.9), encoded by GPX7 or PRDX6 or GPX8 or GPX4 or GPX2 or GPX6 or GPX3 or GPX5 or GPX1. PMID 9837935, 3942774, 2377602, 10224163.
- arachidonate + O2 → 12(S)-HPETE in the endoplasmic reticulum. MAR01033 (EC 1.13.11.31), encoded by ALOX12.
- 12(S)-HPETE + 2 GSH → 12(S)-HETE + GSSG + H2O in the endoplasmic reticulum. MAR01039 (EC 1.13.11.31), encoded by ALOX12.
- 12(S)-HETE + H+ + NADPH + O2 → 12,20-diHETE + H2O + NADP+ in the endoplasmic reticulum. MAR01072 (EC 1.14.13.30), encoded by CYP4F11 or CYP4F22 or CYP4F2 or CYP4F8 or CYP4F3. PMID 3040745.
- 12(S)-HETE + 2 H+ + O2 → H2O + leukotriene B4 in the endoplasmic reticulum. MAR01077 (EC 1.13.11.34), encoded by ALOX5. PMID 9837935, 2377602, 10224163.
- 12(S)-HPETE ⇌ hepoxilin A3 in the endoplasmic reticulum. MAR01049 (EC 1.11.1.9), encoded by GPX7 or PRDX6 or GPX8 or GPX4 or GPX2 or GPX6 or GPX3 or GPX5 or GPX1. PMID 9837935, 3942774, 2377602, 10224163.
- H2O + hepoxilin A3 ⇌ trioxilin A3 in the endoplasmic reticulum. MAR01057 (EC 3.3.2.9, 3.3.2.10), encoded by EPHX2 or EPHX1. PMID 3942774.
- H+ + hepoxilin A3 + NADPH + O2 → 20-OH-hepoxilin A3 + H2O + NADP+ in the endoplasmic reticulum. MAR01061 (EC 1.14.13.30), encoded by CYP4F11 or CYP4F22 or CYP4F2 or CYP4F8 or CYP4F3. PMID 9837935, 2377602, 10224163.
- arachidonate + O2 → 8(S)-HPETE in the cytosol. MAR01062 (EC 1.13.11.31), encoded by ALOX12.
- 8(S)-HPETE + 2 GSH → 8(S)-HETE + GSSG + H2O in the cytosol. MAR01063 (EC 1.13.11.31), encoded by ALOX12.
- arachidonate + O2 → (11R)-HPETE in the cytosol. MAR01064 (EC 1.13.11.31), encoded by ALOX12.
- arachidonyl-CoA + H2O → arachidonate + CoA + H+ in the peroxisome. MAR03015 (EC 3.1.2.2, 3.1.2.22), encoded by ACOT7 or ACOT2 or PPT1 or BAAT or ACOT4 or ACOT1 or ACOT6 or PPT2 or EGFL8. PMID 10092594, 6151837. Closed in the default model.
- arachidonate + O2 → 15(S)-HPETE in the peroxisome. MAR00987 (EC 1.13.11.33), encoded by ALOX15 or ALOX15B.
- 15(S)-HPETE + O2 → 5,6-epoxytetraene + H2O2 in the peroxisome. MAR01018 (EC 1.13.11.34), encoded by ALOX5. PMID 9870464, 11323741.
- 5,6-epoxytetraene + H2O ⇌ lipoxin B4 in the peroxisome. MAR01023 (EC 3.3.2.9, 3.3.2.10), encoded by EPHX2 or EPHX1. PMID 11323741, 9870464.
- 5,6-epoxytetraene + H2O ⇌ lipoxin A4 in the peroxisome. MAR01028 (EC 3.3.2.9, 3.3.2.10), encoded by EPHX2 or EPHX1. PMID 9870464, 11323741.
- arachidonate + H+ + NADPH + O2 → 15(R)-HETE + H2O + NADP+ in the peroxisome. MAR00996 (EC 1.14.99.1), encoded by PTGS2 or PTGS1.
- 15(R)-HETE + O2 → (5S,6S)-epoxy-(15R)-hydroxy-ETE + H2O in the peroxisome. MAR00999 (EC 1.13.11.34), encoded by ALOX5. PMID 11323741, 11323741, 9870464.
- (5S,6S)-epoxy-(15R)-hydroxy-ETE + H2O ⇌ 15-epi-lipoxin A4 in the peroxisome. MAR01003 (EC 3.3.2.9, 3.3.2.10), encoded by EPHX2 or EPHX1. PMID 11323741, 9870464, 11323741.
- (5S,6S)-epoxy-(15R)-hydroxy-ETE + H2O ⇌ 15-epi-lipoxin B4 in the peroxisome. MAR01007 (EC 3.3.2.9, 3.3.2.10), encoded by EPHX2 or EPHX1. PMID 11323741, 11323741, 9870464.
- arachidonate + O2 → 12(S)-HPETE in the peroxisome. MAR01034 (EC 1.13.11.31), encoded by ALOX12.
- 12(S)-HPETE ⇌ hepoxilin A3 in the peroxisome. MAR01048 (EC 1.11.1.9), encoded by GPX7 or PRDX6 or GPX8 or GPX4 or GPX2 or GPX6 or GPX3 or GPX5 or GPX1. PMID 9837935, 3942774, 2377602, 10224163.
- GSH + hepoxilin A3 ⇌ hepoxilin A3-c in the peroxisome. MAR01054 (EC 2.5.1.18), encoded by MGST1 or GSTO2 or GSTP1 or MGST2 or GSTT2 or GSTZ1 or GSTT2B or GSTM1 or GSTM5 or GSTM3 or MGST3 or PTGES or GSTO1 or HPGDS or GSTM4 or GSTA4 or GSTA3 or GSTA5 or GSTK1 or GSTM2 or GSTA1 or GSTA2. PMID 9755286.
- H2O + hepoxilin A3 ⇌ trioxilin A3 in the peroxisome. MAR01058 (EC 3.3.2.9, 3.3.2.10), encoded by EPHX2 or EPHX1. PMID 3942774.

Genes: CYP3A43, CYP2D6, CYP3A5, CYP2C18, CYP2E1, CYP2J2, CYP19A1, CYP1B1, CYP2C9, CYP2C8, CYP1A1, CYP1A2, CYP4B1, CYP2U1, CYP3A4, CYP3A7, CYP2C19, CYP2S1, CYP4F11, CYP4Z1, CYP4F12, CYP4X1, CYP4F8, CYP2B6, CYP2F1, CYP2A13, CYP2A7, CYP2A6, CYP3A7-CYP3A51P, CYP4A22, CYP4A11, EPHX2, EPHX1, ALOX5, GPX7, PRDX6, GPX8, GPX4, GPX2, GPX6, GPX3, GPX5, GPX1, ALOX12, CYP4F22, CYP4F2, CYP4F3, DHRS4, CBR1, CBR3, ALOX15, ALOX15B, PTGS2, PTGS1, MGST1, GSTO2, GSTP1, MGST2, GSTT2, GSTZ1, GSTT2B, GSTM1, GSTM5, GSTM3, MGST3, PTGES, GSTO1, HPGDS, GSTM4, GSTA4, GSTA3, GSTA5, GSTK1, GSTM2, GSTA1, GSTA2, ACAA1, HSD17B10, HADHA, ACOX3, ACOT7, ACOT8, ACOT2, ECHS1, SLC27A1, HSD17B4, BAAT, HADHB, HADH, SLC27A2, SLC27A3, AASDH, ACOX1, ACSF2, SLC27A4, ACAA2, ACSF3, ACOT4, ACOT1, AMACR, PTGR1, HSD17B12, TECRL, PPT1, ACOT6, PPT2, EGFL8